Glycerophospholipid metabolism in Lentilactobacillus rapi DSM 19907 = JCM 15042
Subsystem of Lactobacillus rapi DSM 19907 = JCM 15042 (Tjmoutinho/Lactobacillus), a genome-scale metabolic model of Lentilactobacillus rapi DSM 19907 = JCM 15042. It holds 9 reactions and 10 genes.
The model file names no subsystems; reactions are grouped by the subsystem or pathway that their identifiers have in BiGG, VMH, KEGG or MetaCyc, so a group may be only a fragment of its pathway.

1. sn-Glycero-3-phosphocholine glycerophosphohydrolase (rxn00758_c), EC 3.1.4.2, 3.1.4.46
   H2O + Glycerophosphocholine => H+ + Glycerol-3-phosphate + Choline  (cytosol)
   Genes: 1423795_._5_._peg_._1998 or 1423795_._5_._peg_._282 or 1423795_._5_._peg_._569 or 1423795_._5_._peg_._874

2. sn-Glycerol-3-phosphate:NADP+ 2-oxidoreductase (rxn00612_c), EC 1.1.1.94
   NADP + Glycerol-3-phosphate <=> NADPH + H+ + Glycerone-phosphate  (cytosol)
   Genes: 1423795_._5_._peg_._2282 or 1423795_._5_._peg_._2282

3. sn-Glycerol-3-phosphate:NAD+ 2-oxidoreductase (rxn00611_c), EC 1.1.1.8, 1.1.1.94
   NAD + Glycerol-3-phosphate <=> NADH + H+ + Glycerone-phosphate  (cytosol)
   Genes: 1423795_._5_._peg_._2282 or 1423795_._5_._peg_._2282

4. Acyl-CoA:glycerone-phosphate O-acyltransferase (rxn05919_c), EC 2.3.1.42
   Glycerone-phosphate + Acyl-CoA <=> CoA + Acylglycerone phosphate  (cytosol)
   Genes: 1423795_._5_._peg_._1840

5. sn-Glycero-3-phosphoethanolamine glycerophosphohydrolase (rxn01073_c), EC 3.1.4.2, 3.1.4.46
   H2O + Glycerophosphoethanolamine <=> H+ + Glycerol-3-phosphate + Aminoethanol  (cytosol)
   Genes: 1423795_._5_._peg_._1998 or 1423795_._5_._peg_._282 or 1423795_._5_._peg_._569 or 1423795_._5_._peg_._874

6. CTP:sn-glycerol-3-phosphate cytidylyltransferase (rxn00621_c), EC 2.7.7.39
   CTP + Glycerol-3-phosphate <=> PPi + CDPglycerol  (cytosol)
   Genes: 1423795_._5_._peg_._2205

7. ethanolamine ammonia-lyase (acetaldehyde-forming) (rxn00539_c), EC 4.3.1.7
   Aminoethanol <=> NH3 + Acetaldehyde  (cytosol)
   Genes: 1423795_._5_._peg_._2455

8. ATP:choline phosphotransferase (rxn00751_c), EC 2.7.1.32
   ATP + Choline <=> ADP + H+ + Phosphocholine  (cytosol)
   Genes: 1423795_._5_._peg_._370

9. CTP:ethanolamine-phosphate cytidylyltransferase (rxn01479_c), EC 2.7.7.14
   CTP + Phosphoethanolamine <=> PPi + CDPethanolamine  (cytosol)
   Genes: 1423795_._5_._peg_._251

Genes: 1423795_._5_._peg_._2455, 1423795_._5_._peg_._2282, 1423795_._5_._peg_._1998, 1423795_._5_._peg_._282, 1423795_._5_._peg_._569, 1423795_._5_._peg_._874, 1423795_._5_._peg_._251, 1423795_._5_._peg_._370, 1423795_._5_._peg_._1840, 1423795_._5_._peg_._2205